Biosynthesis of secondary metabolites - Clostridium beijerinckii NCIMB 14988 (part 2 of 2)
KEGG pathway cbei01110
Organism: Clostridium beijerinckii NCIMB 14988 (Prokaryotes > Bacteria > Clostridia > Clostridium)
The steps and any description are KEGG's general ones. This genome's genes are matched to them by orthology.

Further reactions:
* Phosphoenolpyruvate + Glycerone <=> Pyruvate + Glycerone phosphate (R01012, EC 2.7.1.121). Catalysed by phosphoenolpyruvate---glycerone phosphotransferase subunit DhaK: LF65_03491.
* Glycerone phosphate <=> sn-Glycerol 1-phosphate. sn-Glycerol 1-phosphate + NAD+ <=> Glycerone phosphate + NADH + H+ (R05679, EC 1.1.1.261). Catalysed by glycerol-1-phosphate dehydrogenase [NAD(P)+]: LF65_03028, LF65_03168, LF65_04603, LF65_05127.
* Glycerone phosphate <=> sn-Glycerol 1-phosphate. sn-Glycerol 1-phosphate + NADP+ <=> Glycerone phosphate + NADPH + H+ (R05680, EC 1.1.1.261). Catalysed by glycerol-1-phosphate dehydrogenase [NAD(P)+]: LF65_03028, LF65_03168, LF65_04603, LF65_05127.
* Pyruvate <=> Phosphoenolpyruvate. ATP + Pyruvate <=> ADP + Phosphoenolpyruvate (R00200, EC 2.7.1.40). Catalysed by pyruvate kinase: LF65_00556, LF65_01507, LF65_05455.
* Pyruvate <=> Acetyl-CoA. 2 Reduced ferredoxin + Acetyl-CoA + CO2 + 2 H+ <=> 2 Oxidized ferredoxin + Pyruvate + CoA (R01196, EC 1.2.7.1, 1.2.7.11). Catalysed by 2-oxoglutarate/2-oxoacid ferredoxin oxidoreductase subunit alpha: LF65_04105, LF65_04549; 2-oxoglutarate/2-oxoacid ferredoxin oxidoreductase subunit beta: LF65_04106, LF65_04548; pyruvate-ferredoxin/flavodoxin oxidoreductase: LF65_01551, LF65_02013, LF65_04841.
* Dopamine <=> 3,4-Dihydroxyphenylacetaldehyde. Dopamine + H2O + Oxygen <=> 3,4-Dihydroxyphenylacetaldehyde + Ammonia + Hydrogen peroxide (R04300, EC 1.4.3.4). Catalysed by monoamine oxidase: LF65_02911, LF65_04616.
* L-Tyrosine <=> 3-(4-Hydroxyphenyl)pyruvate. L-Tyrosine + 2-Oxoglutarate <=> 3-(4-Hydroxyphenyl)pyruvate + L-Glutamate (R00734, EC 2.6.1.1, 2.6.1.9). Catalysed by aspartate aminotransferase: LF65_04839; histidinol-phosphate aminotransferase: LF65_01451, LF65_01955; aspartate aminotransferase: LF65_05343.
* Dimethylallyl diphosphate <=> tRNA containing 6-isopentenyladenosine. Dimethylallyl diphosphate + tRNA adenine <=> Diphosphate + tRNA containing 6-isopentenyladenosine (R01122, EC 2.5.1.75). Catalysed by tRNA dimethylallyltransferase: LF65_02958.
* Dimethylallyl diphosphate <=> 1-Hydroxy-2-methyl-2-butenyl 4-diphosphate. Dimethylallyl diphosphate + 2 Oxidized ferredoxin + H2O <=> 1-Hydroxy-2-methyl-2-butenyl 4-diphosphate + 2 Reduced ferredoxin + 2 H+ (R08210, EC 1.17.7.4). Catalysed by 4-hydroxy-3-methylbut-2-en-1-yl diphosphate reductase: LF65_02978.
* Menaquinone <=> Menaquinol. Menaquinone + H+ + NADH <=> Menaquinol + NAD+ (R02964, EC 1.6.5.2). Catalysed by NAD(P)H dehydrogenase (quinone): LF65_03441; NAD(P)H dehydrogenase (quinone): LF65_02606.
* Phylloquinol <=> Phylloquinone. Phylloquinone + NADH + H+ <=> Phylloquinol + NAD+ (R03816, EC 1.6.5.2). Catalysed by NAD(P)H dehydrogenase (quinone): LF65_03441; NAD(P)H dehydrogenase (quinone): LF65_02606.
* 2-Oxoglutarate <=> Succinyl-CoA. 2 Reduced ferredoxin + Succinyl-CoA + CO2 + 2 H+ <=> 2 Oxidized ferredoxin + 2-Oxoglutarate + CoA (R01197, EC 1.2.7.11, 1.2.7.3). Catalysed by 2-oxoglutarate/2-oxoacid ferredoxin oxidoreductase subunit alpha: LF65_04105, LF65_04549; 2-oxoglutarate/2-oxoacid ferredoxin oxidoreductase subunit beta: LF65_04106, LF65_04548.
* L-Glutamate <=> 2-Oxoglutarate. 2 L-Glutamate + NADP+ <=> L-Glutamine + 2-Oxoglutarate + NADPH + H+ (R00114, EC 1.4.1.13). Catalysed by glutamate synthase (NADPH) large chain: LF65_04713; glutamate synthase (NADPH) small chain: LF65_00737, LF65_01990, LF65_02468, LF65_03592, LF65_04712, LF65_05995.
* L-Glutamate <=> L-Glutamyl 5-phosphate. ATP + L-Glutamate <=> ADP + L-Glutamyl 5-phosphate (R00239, EC 2.7.2.11). Catalysed by glutamate 5-kinase: LF65_00024.
* L-Glutamate <=> N-Acetyl-L-glutamate. Acetyl-CoA + L-Glutamate <=> CoA + N-Acetyl-L-glutamate (R00259, EC 2.3.1.1). Catalysed by glutamate N-acetyltransferase / amino-acid N-acetyltransferase: LF65_05046; N-acetylglutamate synthase: LF65_02537.
* N-Acetyl-L-glutamate <=> N-Acetyl-L-glutamate 5-phosphate. ATP + N-Acetyl-L-glutamate <=> ADP + N-Acetyl-L-glutamate 5-phosphate (R02649, EC 2.7.2.8). Catalysed by acetylglutamate kinase: LF65_05047.
* Uroporphyrinogen I <=> Coproporphyrinogen I. Uroporphyrinogen I <=> Coproporphyrinogen I + 4 CO2 (R04972, EC 4.1.1.37). Catalysed by uroporphyrinogen decarboxylase: LF65_00770.
* 3-Phospho-D-glycerate <=> 3-Phospho-D-glyceroyl phosphate. ATP + 3-Phospho-D-glycerate <=> ADP + 3-Phospho-D-glyceroyl phosphate (R01512, EC 2.7.2.3). Catalysed by phosphoglycerate kinase: pgk (LF65_00669).
* 3-Phospho-D-glycerate <=> 3-Phosphonooxypyruvate. 3-Phospho-D-glycerate + NAD+ <=> 3-Phosphonooxypyruvate + NADH + H+ (R01513, EC 1.1.1.95). Catalysed by D-3-phosphoglycerate dehydrogenase / 2-oxoglutarate reductase: LF65_05553.
* L-Serine <=> Pyruvate. L-Serine <=> Pyruvate + Ammonia (R00220, EC 4.3.1.17, 4.3.1.19). Catalysed by L-serine dehydratase: LF65_03316, LF65_06840, LF65_06845; threonine dehydratase: LF65_01776, LF65_02600.
* L-Serine <=> O-Phospho-L-serine. O-Phospho-L-serine + H2O <=> L-Serine + Orthophosphate (R00582, EC 3.1.3.3). Catalysed by phosphoserine phosphatase: LF65_01860.
* O-Phospho-L-serine <=> 3-Phosphonooxypyruvate. O-Phospho-L-serine + 2-Oxoglutarate <=> 3-Phosphonooxypyruvate + L-Glutamate (R04173, EC 2.6.1.52). Catalysed by phosphoserine aminotransferase: LF65_00080.
* L-Cystathionine <=> L-Homocysteine. L-Cystathionine + H2O <=> L-Homocysteine + Ammonia + Pyruvate (R01286, EC 4.4.1.13). Catalysed by cysteine-S-conjugate beta-lyase: LF65_00280, LF65_00700; cysteine-S-conjugate beta-lyase: LF65_01923, LF65_03310, LF65_03982.
* L-Homocysteine <=> L-Methionine. 5-Methyltetrahydrofolate + L-Homocysteine <=> Tetrahydrofolate + L-Methionine (R00946, EC 2.1.1.13). Catalysed by 5-methyltetrahydrofolate--homocysteine methyltransferase: LF65_01495, metH (LF65_06390); methionine synthase / methylenetetrahydrofolate reductase (NADH): LF65_01988.
* 2-(2'-Methylthio)ethylmalic acid <=> 3-(2'-Methylthio)ethylmalic acid (R08620, EC 4.2.1.170). Catalysed by 3-isopropylmalate/(R)-2-methylmalate dehydratase large subunit: LF65_00253.
* 2-Oxo-5-methylthiopentanoic acid <=> Homomethionine. 2-Oxo-5-methylthiopentanoic acid + L-Amino acid <=> Homomethionine + 2-Oxo acid (R08622, EC 2.6.1.-). Catalysed by branched-chain amino acid aminotransferase: LF65_01096, LF65_04837.
* D-Glycerate <=> 2-Phospho-D-glycerate. D-Glycerate + ATP <=> 2-Phospho-D-glycerate + ADP (R08572, EC 2.7.1.165). Catalysed by glycerate 2-kinase: LF65_05012.
* 2-Phospho-D-glycerate <=> Phosphoenolpyruvate. 2-Phospho-D-glycerate <=> Phosphoenolpyruvate + H2O (R00658, EC 4.2.1.11). Catalysed by enolase 1/2/3: eno (LF65_00673).
* 2-Phospho-D-glycerate <=> 3-Phospho-D-glycerate (R01518, EC 5.4.2.11, 5.4.2.12). Catalysed by 2,3-bisphosphoglycerate-dependent phosphoglycerate mutase: gpmA (LF65_01901); 2,3-bisphosphoglycerate-independent phosphoglycerate mutase: LF65_00671.
* Ammonia <=> Carbamoyl phosphate. ATP + Ammonia + HCO3- <=> ADP + Carbamoyl phosphate + H2O (R00150, EC 2.7.2.2). Catalysed by carbamate kinase: LF65_02139.
* Ammonia <=> L-Glutamine. L-Glutamine + H2O <=> L-Glutamate + Ammonia (R00256, EC 6.3.5.5). Catalysed by carbamoyl-phosphate synthase large subunit: LF65_00029; carbamoyl-phosphate synthase small subunit: LF65_00028.
* Acarbose <=> Acarbose 7IV-phosphate. ATP + Acarbose <=> ADP + Acarbose 7IV-phosphate (R11184, EC 2.7.1.187). Catalysed by acarbose 7IV-phosphotransferase: LF65_05135.
* L-Proline <=> (S)-1-Pyrroline-5-carboxylate. L-Proline + NAD+ <=> (S)-1-Pyrroline-5-carboxylate + NADH + H+ (R01248, EC 1.5.1.2). Catalysed by pyrroline-5-carboxylate reductase: LF65_05757.
* L-Proline <=> (S)-1-Pyrroline-5-carboxylate. L-Proline + NADP+ <=> (S)-1-Pyrroline-5-carboxylate + NADPH + H+ (R01251, EC 1.5.1.2). Catalysed by pyrroline-5-carboxylate reductase: LF65_05757.
* ATP + Glycerol <=> ADP + sn-Glycerol 3-phosphate (R00847, EC 2.7.1.30). Catalysed by glycerol kinase: glpK (LF65_05037), LF65_05521.
* Links Glycerol and Glycerone. Glycerol + NAD+ <=> Glycerone + NADH + H+ (R01034, EC 1.1.1.6). Catalysed by glycerol dehydrogenase: gldA (LF65_02722).
* Links D-Glyceraldehyde and D-Glycerate. D-Glyceraldehyde + NAD+ + H2O <=> D-Glycerate + NADH + H+ (R01752, EC 1.2.1.3). Catalysed by aldehyde dehydrogenase (NAD+): LF65_00800, LF65_00802, LF65_06115.
* Links Triacylglycerol and 1,2-Diacyl-sn-glycerol. Triacylglycerol + H2O <=> 1,2-Diacyl-sn-glycerol + Fatty acid (R02250, EC 3.1.1.3). Catalysed by triacylglycerol lipase: LF65_02772.
* CDP-diacylglycerol <=> Phosphatidylserine. CDP-diacylglycerol + L-Serine <=> CMP + Phosphatidylserine (R01800, EC 2.7.8.8). Catalysed by CDP-diacylglycerol---serine O-phosphatidyltransferase: LF65_00633.
* Phosphatidylserine <=> Phosphatidylethanolamine. Phosphatidylserine <=> Phosphatidylethanolamine + CO2 (R02055, EC 4.1.1.65). Catalysed by phosphatidylserine decarboxylase: LF65_00018.
* Phosphatidate <=> CDP-diacylglycerol. CTP + Phosphatidate <=> Diphosphate + CDP-diacylglycerol (R01799, EC 2.7.7.41). Catalysed by phosphatidate cytidylyltransferase: LF65_01319.
* Phosphatidate <=> 1-Acyl-sn-glycerol 3-phosphate. Phosphatidate + CoA <=> 1-Acyl-sn-glycerol 3-phosphate + Acyl-CoA (R02241, EC 2.3.1.51). Catalysed by 1-acyl-sn-glycerol-3-phosphate acyltransferase: LF65_00650, LF65_01880, LF65_05705.
* 1,2-Diacyl-sn-glycerol <=> Phosphatidate. ATP + 1,2-Diacyl-sn-glycerol <=> ADP + Phosphatidate (R02240, EC 2.7.1.107). Catalysed by diacylglycerol kinase (ATP): LF65_00925; diacylglycerol kinase (ATP): LF65_00634.
* ADP <=> ATP. ATP + NDP <=> ADP + Nucleoside triphosphate (R00331, EC 2.7.4.6). Catalysed by nucleoside-diphosphate kinase: LF65_04751.
* L-Glutamate 5-semialdehyde <=> L-Glutamyl 5-phosphate. L-Glutamate 5-semialdehyde + Orthophosphate + NADP+ <=> L-Glutamyl 5-phosphate + NADPH + H+ (R03313, EC 1.2.1.41). Catalysed by glutamate-5-semialdehyde dehydrogenase: proA (LF65_00025).
* N-Acetyl-L-glutamate 5-semialdehyde <=> N-Acetyl-L-glutamate 5-phosphate. N-Acetyl-L-glutamate 5-semialdehyde + Orthophosphate + NADP+ <=> N-Acetyl-L-glutamate 5-phosphate + NADPH + H+ (R03443, EC 1.2.1.38). Catalysed by N-acetyl-gamma-glutamyl-phosphate reductase: argC (LF65_05045).
* S-Adenosylmethioninamine + Putrescine <=> Spermidine. S-Adenosylmethioninamine + Putrescine <=> 5'-Methylthioadenosine + Spermidine (R01920, EC 2.5.1.16). Catalysed by spermidine synthase: LF65_04945.
* sn-Glycerol 3-phosphate <=> Glycerone phosphate. sn-Glycerol 3-phosphate + NAD+ <=> Glycerone phosphate + NADH + H+ (R00842, EC 1.1.1.94). Catalysed by glycerol-3-phosphate dehydrogenase (NAD(P)+): gpsA (LF65_01259), LF65_03026.
* sn-Glycerol 3-phosphate <=> Glycerone phosphate. sn-Glycerol 3-phosphate + NADP+ <=> Glycerone phosphate + NADPH + H+ (R00844, EC 1.1.1.94). Catalysed by glycerol-3-phosphate dehydrogenase (NAD(P)+): gpsA, LF65_03026.
* sn-Glycerol 3-phosphate <=> Glycerone phosphate. sn-Glycerol 3-phosphate + FAD <=> Glycerone phosphate + FADH2 (R00848, EC 1.1.5.3). Catalysed by glycerol-3-phosphate dehydrogenase: LF65_05036, LF65_05123.
* sn-Glycerol 3-phosphate <=> 1-Acyl-sn-glycerol 3-phosphate. Acyl phosphate + sn-Glycerol 3-phosphate <=> 1-Acyl-sn-glycerol 3-phosphate + Orthophosphate (R12241, EC 2.3.1.275). Catalysed by acyl phosphate:glycerol-3-phosphate acyltransferase: LF65_04323.
* D-Ribulose 5-phosphate <=> D-Xylulose 5-phosphate (R01529, EC 5.1.3.1). Catalysed by ribulose-phosphate 3-epimerase: LF65_00265, LF65_00609, LF65_01278.
* 2-Polyprenyl-6-methoxy-1,4-benzoquinone <=> 2-Polyprenyl-3-methyl-6-methoxy-1,4-benzoquinone. 2-Polyprenyl-6-methoxy-1,4-benzoquinone + S-Adenosyl-L-methionine <=> 2-Polyprenyl-3-methyl-6-methoxy-1,4-benzoquinone + S-Adenosyl-L-homocysteine (R08774). Catalysed by demethylmenaquinone methyltransferase / 2-methoxy-6-polyprenyl-1,4-benzoquinol methylase: LF65_03346.
* D-Fructose 6-phosphate <=> D-Fructose 1,6-bisphosphate. ATP + D-Fructose 6-phosphate <=> ADP + D-Fructose 1,6-bisphosphate (R00756, EC 2.7.1.11). Catalysed by 6-phosphofructokinase 1: LF65_05456; ATP-dependent phosphofructokinase / diphosphate-dependent phosphofructokinase: LF65_00655, LF65_01050.
* D-Fructose 1,6-bisphosphate <=> Glycerone phosphate + D-Glyceraldehyde 3-phosphate (R01068, EC 4.1.2.13). Catalysed by fructose-bisphosphate aldolase, class I: LF65_03419; fructose-bisphosphate aldolase, class II: LF65_01611, LF65_01619, LF65_02063, LF65_02778, LF65_02779, LF65_05079.
* D-Glyceraldehyde 3-phosphate <=> Glycerone phosphate (R01015, EC 5.3.1.1). Catalysed by triosephosphate isomerase (TIM): LF65_00670.
* D-Glyceraldehyde 3-phosphate <=> 3-Phospho-D-glyceroyl phosphate. D-Glyceraldehyde 3-phosphate + Orthophosphate + NAD+ <=> 3-Phospho-D-glyceroyl phosphate + NADH + H+ (R01061, EC 1.2.1.12). Catalysed by glyceraldehyde 3-phosphate dehydrogenase (phosphorylating): LF65_00668.
* D-Glyceraldehyde 3-phosphate + D-Fructose 6-phosphate <=> D-Erythrose 4-phosphate + D-Xylulose 5-phosphate. D-Fructose 6-phosphate + D-Glyceraldehyde 3-phosphate <=> D-Erythrose 4-phosphate + D-Xylulose 5-phosphate (R01067, EC 2.2.1.1). Catalysed by transketolase: LF65_00263, LF65_00264, LF65_00607, LF65_00608, LF65_03595, LF65_03961, LF65_05124, LF65_05474, LF65_05475, LF65_05522, LF65_05523, LF65_06305, LF65_06830, LF65_06870.
* D-Glyceraldehyde 3-phosphate + Sedoheptulose 7-phosphate <=> D-Xylulose 5-phosphate + D-Ribose 5-phosphate. Sedoheptulose 7-phosphate + D-Glyceraldehyde 3-phosphate <=> D-Ribose 5-phosphate + D-Xylulose 5-phosphate (R01641, EC 2.2.1.1). Catalysed by transketolase: LF65_00263, LF65_00264, LF65_00607, LF65_00608, LF65_03595, LF65_03961, LF65_05124, LF65_05474, LF65_05475, LF65_05522, LF65_05523, LF65_06305, LF65_06830, LF65_06870.
* D-Ribose 5-phosphate <=> 5-Phospho-alpha-D-ribose 1-diphosphate. ATP + D-Ribose 5-phosphate <=> AMP + 5-Phospho-alpha-D-ribose 1-diphosphate (R01049, EC 2.7.6.1). Catalysed by ribose-phosphate pyrophosphokinase: LF65_00104, LF65_02386, LF65_03099.
* D-Ribose 5-phosphate <=> D-Ribulose 5-phosphate (R01056, EC 5.3.1.6). Catalysed by ribose 5-phosphate isomerase A: LF65_00837, LF65_03165; ribose 5-phosphate isomerase B: LF65_00266, LF65_00465, LF65_00610.
* D-Glyceraldehyde 3-phosphate + Sedoheptulose 7-phosphate <=> D-Erythrose 4-phosphate + D-Fructose 6-phosphate. Sedoheptulose 7-phosphate + D-Glyceraldehyde 3-phosphate <=> D-Erythrose 4-phosphate + D-Fructose 6-phosphate (R08575, EC 2.2.1.2). Catalysed by transaldolase: LF65_02733, LF65_03147, LF65_03596, LF65_03962, LF65_04989, LF65_05125, LF65_06875.
* D-Fructose 6-phosphate <=> D-Fructose 1,6-bisphosphate. D-Fructose 1,6-bisphosphate + H2O <=> D-Fructose 6-phosphate + Orthophosphate (R00762, EC 3.1.3.11). Catalysed by fructose-1,6-bisphosphatase III: LF65_03063, LF65_05069.
* D-Fructose 6-phosphate <=> D-Fructose 1,6-bisphosphate. Diphosphate + D-Fructose 6-phosphate <=> Orthophosphate + D-Fructose 1,6-bisphosphate (R00764, EC 2.7.1.90). Catalysed by ATP-dependent phosphofructokinase / diphosphate-dependent phosphofructokinase: LF65_00655, LF65_01050.
* Indole <=> L-Tryptophan. L-Serine + Indole <=> L-Tryptophan + H2O (R00674, EC 4.2.1.20). Catalysed by tryptophan synthase alpha chain: LF65_01896; tryptophan synthase beta chain: LF65_01895.
* S-Adenosyl-L-methionine <=> S-Adenosylmethioninamine. S-Adenosyl-L-methionine + H+ <=> S-Adenosylmethioninamine + CO2 (R00178, EC 4.1.1.50). Catalysed by S-adenosylmethionine decarboxylase: LF65_04947.
* L-Arginine <=> Agmatine. L-Arginine <=> Agmatine + CO2 (R00566, EC 4.1.1.19). Catalysed by arginine decarboxylase: LF65_04946.
* Agmatine <=> N-Carbamoylputrescine. Agmatine + H2O <=> N-Carbamoylputrescine + Ammonia (R01416, EC 3.5.3.12). Catalysed by agmatine deiminase: LF65_02086.
* Agmatine <=> N1-[(S)-3-amino-3-carboxypropyl]agmatine. N1-[(S)-3-amino-3-carboxypropyl]agmatine + NADP+ + H2O <=> Agmatine + L-Aspartate 4-semialdehyde + NADPH + H+ (R13291, EC 1.5.1.55). Catalysed by carboxyaminopropylagmatine dehydrogenase: LF65_04944.
* N1-[(S)-3-amino-3-carboxypropyl]agmatine <=> N1-(3-Aminopropyl)agmatine. N1-[(S)-3-amino-3-carboxypropyl]agmatine <=> N1-(3-Aminopropyl)agmatine + CO2 (R13284, EC 4.1.1.127). Catalysed by carboxyaminopropylagmatine decarboxylase: LF65_04942.
* Prephenate <=> 3-(4-Hydroxyphenyl)pyruvate. Prephenate + NAD+ <=> 3-(4-Hydroxyphenyl)pyruvate + CO2 + NADH + H+ (R01728, EC 1.3.1.12). Catalysed by prephenate dehydrogenase: LF65_05108.
* Isocitrate <=> Oxalosuccinate. Isocitrate + NADP+ <=> Oxalosuccinate + NADPH + H+ (R01899, EC 1.1.1.42). Catalysed by isocitrate dehydrogenase: LF65_04708.
* Oxalosuccinate <=> 2-Oxoglutarate. Oxalosuccinate <=> 2-Oxoglutarate + CO2 (R00268, EC 1.1.1.42). Catalysed by isocitrate dehydrogenase: LF65_04708.
* (S)-Malate <=> Fumarate. (S)-Malate <=> Fumarate + H2O (R01082, EC 4.2.1.2). Catalysed by fumarate hydratase subunit alpha: LF65_00227; fumarate hydratase subunit beta: LF65_00228.
* D-Glucose 1-phosphate <=> alpha-D-Glucose 6-phosphate (R00959, EC 5.4.2.2). Catalysed by phosphoglucomutase: LF65_01035.
* alpha-D-Glucose 6-phosphate <=> beta-D-Glucose 6-phosphate (R02739, EC 5.3.1.9). Catalysed by glucose-6-phosphate isomerase: LF65_00376.
* D-Glucono-1,5-lactone 6-phosphate <=> 6-Phospho-D-gluconate. D-Glucono-1,5-lactone 6-phosphate + H2O <=> 6-Phospho-D-gluconate (R02035, EC 3.1.1.31). Catalysed by 6-phosphogluconolactonase: LF65_01410.
* 6-Phospho-D-gluconate <=> D-Ribulose 5-phosphate. 6-Phospho-D-gluconate + NADP+ <=> D-Ribulose 5-phosphate + CO2 + NADPH + H+ (R01528, EC 1.1.1.44). Catalysed by 6-phosphogluconate dehydrogenase: LF65_02481.
* 6-Phospho-D-gluconate <=> D-Ribulose 5-phosphate. 6-Phospho-D-gluconate + NAD+ <=> D-Ribulose 5-phosphate + CO2 + NADH + H+ (R10221, EC 1.1.1.343). Catalysed by 6-phosphogluconate dehydrogenase: LF65_02481.
* alpha-D-Glucose 6-phosphate <=> beta-D-Fructose 6-phosphate (R02740, EC 5.3.1.9). Catalysed by glucose-6-phosphate isomerase: LF65_00376.
* alpha-D-Glucose 6-phosphate <=> D-Fructose 6-phosphate (R13199, EC 5.3.1.9). Catalysed by glucose-6-phosphate isomerase: LF65_00376.
* D-Glucose 1-phosphate <=> D-Glucose 6-phosphate (R08639, EC 5.4.2.2). Catalysed by phosphoglucomutase: LF65_01035.
* D-Glucose 6-phosphate <=> D-Glucose. ATP + D-Glucose <=> ADP + D-Glucose 6-phosphate (R00299, EC 2.7.1.2). Catalysed by glucokinase: LF65_04294, LF65_05089, LF65_05502.
* D-Glucose 6-phosphate <=> D-Fructose 6-phosphate (R00771, EC 5.3.1.9). Catalysed by glucose-6-phosphate isomerase: LF65_00376.
* myo-Inositol <=> 2,4,6/3,5-Pentahydroxycyclohexanone. myo-Inositol + NAD+ <=> 2,4,6/3,5-Pentahydroxycyclohexanone + NADH + H+ (R01183, EC 1.1.1.18). Catalysed by myo-inositol 2-dehydrogenase / D-chiro-inositol 1-dehydrogenase: LF65_05075.
* Starch <=> D-Glucose 1-phosphate. Starch + Orthophosphate <=> Amylose + D-Glucose 1-phosphate (R02111, EC 2.4.1.1). Catalysed by glycogen phosphorylase: LF65_00303, LF65_00952, LF65_07050; 4-alpha-glucanotransferase: LF65_00272, LF65_00951; pullulanase: LF65_04642.
* Starch <=> Maltose + Dextrin. Starch <=> Dextrin + Maltose (R02112, EC 3.2.1.1, 3.2.1.133). Catalysed by alpha-amylase: LF65_00739; cyclomaltodextrinase / maltogenic alpha-amylase / neopullulanase: LF65_04643, LF65_07045.
* Maltodextrin <=> Maltose. Maltodextrin + H2O <=> Maltose (R11262, EC 3.2.1.1, 3.2.1.133). Catalysed by alpha-amylase: LF65_00739; cyclomaltodextrinase / maltogenic alpha-amylase / neopullulanase: LF65_04643, LF65_07045.
* L-Homoserine <=> O-Succinyl-L-homoserine. Succinyl-CoA + L-Homoserine <=> CoA + O-Succinyl-L-homoserine (R01777, EC 2.3.1.46). Catalysed by homoserine O-succinyltransferase/O-acetyltransferase: LF65_01411.
* O-Succinyl-L-homoserine <=> Succinate + L-Cystathionine. O-Succinyl-L-homoserine + L-Cysteine <=> L-Cystathionine + Succinate (R03260, EC 2.5.1.48). Catalysed by cystathionine gamma-synthase: LF65_00279.
* L-Threonine <=> Glycine. L-Threonine <=> Glycine + Acetaldehyde (R00751, EC 4.1.2.48). Catalysed by threonine aldolase: LF65_04664.
* L-Threonine <=> 2-Oxobutanoate. L-Threonine <=> 2-Oxobutanoate + Ammonia (R00996, EC 4.3.1.19). Catalysed by threonine dehydratase: LF65_01776, LF65_02600.
* Penicillin <=> 6-Aminopenicillanate. Penicillin + H2O <=> Carboxylate + 6-Aminopenicillanate (R02170, EC 3.5.1.11). Catalysed by penicillin V amidase: LF65_04162.
* Penicillin <=> Penicilloic acid. Penicillin + H2O <=> Penicilloic acid (R06363, EC 3.5.2.6). Catalysed by beta-lactamase class A: LF65_01051.
* Aminofructose 6-phosphate <=> Iminoerythrose 4-phosphate. Aminofructose 6-phosphate + D-Ribose 5-phosphate <=> Iminoerythrose 4-phosphate + Sedoheptulose 7-phosphate (R06590, EC 2.2.1.1). Catalysed by transketolase: LF65_00263, LF65_00264, LF65_00607, LF65_00608, LF65_03595, LF65_03961, LF65_05124, LF65_05474, LF65_05475, LF65_05522, LF65_05523, LF65_06305, LF65_06830, LF65_06870.
* AMP <=> ADP. ATP + AMP <=> 2 ADP (R00127, EC 2.7.4.3). Catalysed by adenylate kinase: LF65_00209.
* IMP <=> 1-(5'-Phosphoribosyl)-5-formamido-4-imidazolecarboxamide. IMP + H2O <=> 1-(5'-Phosphoribosyl)-5-formamido-4-imidazolecarboxamide (R01127, EC 3.5.4.10). Catalysed by phosphoribosylaminoimidazolecarboxamide formyltransferase / IMP cyclohydrolase: LF65_01112.
* IMP <=> Xanthosine 5'-phosphate. IMP + NAD+ + H2O <=> Xanthosine 5'-phosphate + NADH + H+ (R01130, EC 1.1.1.205). Catalysed by IMP dehydrogenase: LF65_00366, LF65_02426.
* Xanthosine 5'-phosphate <=> Xanthine. Xanthosine 5'-phosphate + Diphosphate <=> Xanthine + 5-Phospho-alpha-D-ribose 1-diphosphate (R02142, EC 2.4.2.22, 2.4.2.8). Catalysed by hypoxanthine phosphoribosyltransferase: LF65_00126, LF65_04747; xanthine phosphoribosyltransferase: LF65_03103.
* Xanthosine 5'-phosphate <=> Xanthosine. Xanthosine 5'-phosphate + H2O <=> Xanthosine + Orthophosphate (R02719, EC 3.1.3.5). Catalysed by 5'/3'-nucleotidase: LF65_01059; 2',3'-cyclic-nucleotide 2'-phosphodiesterase / 3'-nucleotidase / 5'-nucleotidase: LF65_00706.
* Xanthosine <=> Xanthine. Xanthosine + Orthophosphate <=> Xanthine + alpha-D-Ribose 1-phosphate (R02297, EC 2.4.2.1). Catalysed by purine-nucleoside phosphorylase: LF65_03522, LF65_04649; purine/pyrimidine-nucleoside phosphorylase: LF65_01936.
* L-Asparagine <=> L-Aspartate. L-Asparagine + H2O <=> L-Aspartate + Ammonia (R00485, EC 3.5.1.1). Catalysed by L-asparaginase: LF65_03137.
* Sulfate <=> Adenylyl sulfate. ATP + Sulfate <=> Diphosphate + Adenylyl sulfate (R00529, EC 2.7.7.4). Catalysed by sulfate adenylyltransferase subunit 2: LF65_04696.
* L-Asparagine <=> L-Aspartate. ATP + L-Aspartate + L-Glutamine + H2O <=> AMP + Diphosphate + L-Asparagine + L-Glutamate (R00578, EC 6.3.5.4). Catalysed by asparagine synthase (glutamine-hydrolysing): LF65_01087, LF65_01164.
* (S)-Lactate <=> Pyruvate. (S)-Lactate + NAD+ <=> Pyruvate + NADH + H+ (R00703, EC 1.1.1.27). Catalysed by L-lactate dehydrogenase: LF65_01066, ldh (LF65_04582), ldh (LF65_07015).
* Ethanol <=> Acetaldehyde. Ethanol + NADP+ <=> Acetaldehyde + NADPH + H+ (R00746, EC 1.1.1.2). Catalysed by alcohol dehydrogenase (NADP+): LF65_04156.
* Ethanol <=> Acetaldehyde. Ethanol + NAD+ <=> Acetaldehyde + NADH + H+ (R00754, EC 1.1.1.1). Catalysed by S-(hydroxymethyl)glutathione dehydrogenase / alcohol dehydrogenase: LF65_01713; acetaldehyde dehydrogenase / alcohol dehydrogenase: LF65_00328.
* 5-Phosphoribosylamine <=> 5-Phospho-alpha-D-ribose 1-diphosphate. 5-Phosphoribosylamine + Diphosphate + L-Glutamate <=> L-Glutamine + 5-Phospho-alpha-D-ribose 1-diphosphate + H2O (R01072, EC 2.4.2.14). Catalysed by amidophosphoribosyltransferase: LF65_01109.
* L-Leucine <=> 4-Methyl-2-oxopentanoate. L-Leucine + 2-Oxoglutarate <=> 4-Methyl-2-oxopentanoate + L-Glutamate (R01090, EC 2.6.1.42). Catalysed by branched-chain amino acid aminotransferase: LF65_01096, LF65_04837.
* Butanoyl-CoA <=> Crotonoyl-CoA. Butanoyl-CoA + NAD+ <=> Crotonoyl-CoA + NADH + H+ (R01171, EC 1.3.1.44). Catalysed by enoyl-[acyl-carrier protein] reductase / trans-2-enoyl-CoA reductase (NAD+): LF65_02396.
* Butanoyl-CoA <=> Crotonoyl-CoA. Butanoyl-CoA + FAD <=> FADH2 + Crotonoyl-CoA (R01175, EC 1.3.8.1). Catalysed by butyryl-CoA dehydrogenase: LF65_00356, LF65_02207, LF65_05070.
* alpha-D-Glucose <=> beta-D-Glucose (R01602, EC 5.1.3.3). Catalysed by aldose 1-epimerase: LF65_05000.
* beta-D-Glucose <=> beta-D-Glucose 6-phosphate. ATP + beta-D-Glucose <=> ADP + beta-D-Glucose 6-phosphate (R01600, EC 2.7.1.2). Catalysed by glucokinase: LF65_04294, LF65_05089, LF65_05502.
* Apo-[acyl-carrier protein] <=> Acyl-carrier protein. CoA + Apo-[acyl-carrier protein] <=> Adenosine 3',5'-bisphosphate + Acyl-carrier protein (R01625, EC 2.7.8.7). Catalysed by holo-[acyl-carrier protein] synthase: LF65_05480.
* alpha-D-Glucose <=> alpha-D-Glucose 6-phosphate. ATP + alpha-D-Glucose <=> ADP + alpha-D-Glucose 6-phosphate (R01786, EC 2.7.1.2). Catalysed by glucokinase: LF65_04294, LF65_05089, LF65_05502.
* N-Acetylornithine <=> N-Acetyl-L-glutamate 5-semialdehyde. N-Acetylornithine + 2-Oxoglutarate <=> N-Acetyl-L-glutamate 5-semialdehyde + L-Glutamate (R02283, EC 2.6.1.11). Catalysed by acetylornithine/N-succinyldiaminopimelate aminotransferase: LF65_05048.
* Bilirubin beta-diglucuronide <=> D-Urobilinogen. Bilirubin beta-diglucuronide + 2 H2O + 3 Reduced acceptor <=> D-Urobilinogen + 2 D-Glucuronate + 3 Acceptor (R04979, EC 3.2.1.31). Catalysed by beta-glucuronidase: LF65_01622.
* Prunasin <=> Mandelonitrile. Prunasin + H2O <=> Mandelonitrile + D-Glucose (R02558, EC 3.2.1.21). Catalysed by beta-glucosidase: LF65_01627, LF65_01641, LF65_04257, LF65_04525, LF65_05212, LF65_05592; beta-glucosidase: LF65_01604, LF65_04298.
* (R,R)-Butane-2,3-diol <=> (R)-Acetoin. (R,R)-Butane-2,3-diol + NAD+ <=> (R)-Acetoin + NADH + H+ (R02946, EC 1.1.1.4). Catalysed by (R,R)-butanediol dehydrogenase / meso-butanediol dehydrogenase / diacetyl reductase: LF65_01539.
* Prunasin <=> Amygdalin. Prunasin + D-Glucose <=> Amygdalin + H2O (R02985, EC 3.2.1.21). Catalysed by beta-glucosidase: LF65_01627, LF65_01641, LF65_04257, LF65_04525, LF65_05212, LF65_05592; beta-glucosidase: LF65_01604, LF65_04298.
* (S)-3-Hydroxybutanoyl-CoA <=> Crotonoyl-CoA. (S)-3-Hydroxybutanoyl-CoA <=> Crotonoyl-CoA + H2O (R03026, EC 4.2.1.150). Catalysed by short-chain-enoyl-CoA hydratase: LF65_00355, LF65_02206, LF65_05072.
* (S)-2-Methylbutanoyl-CoA <=> 2-Methylbut-2-enoyl-CoA. (S)-2-Methylbutanoyl-CoA + Acceptor <=> 2-Methylbut-2-enoyl-CoA + Reduced acceptor (R03172, EC 1.3.8.1). Catalysed by butyryl-CoA dehydrogenase: LF65_00356, LF65_02207, LF65_05070.
* 5-Phosphoribosylamine <=> 5'-Phosphoribosylglycinamide. ATP + 5-Phosphoribosylamine + Glycine <=> ADP + Orthophosphate + 5'-Phosphoribosylglycinamide (R04144, EC 6.3.4.13). Catalysed by phosphoribosylamine---glycine ligase: LF65_01113.
* 5'-Phosphoribosylglycinamide <=> 5'-Phosphoribosyl-N-formylglycinamide. 10-Formyltetrahydrofolate + 5'-Phosphoribosylglycinamide <=> Tetrahydrofolate + 5'-Phosphoribosyl-N-formylglycinamide (R04325, EC 2.1.2.2). Catalysed by phosphoribosylglycinamide formyltransferase 1: LF65_01111.
* 5'-Phosphoribosyl-N-formylglycinamide <=> 2-(Formamido)-N1-(5'-phosphoribosyl)acetamidine. ATP + 5'-Phosphoribosyl-N-formylglycinamide + L-Glutamine + H2O <=> ADP + Orthophosphate + 2-(Formamido)-N1-(5'-phosphoribosyl)acetamidine + L-Glutamate (R04463, EC 6.3.5.3). Catalysed by phosphoribosylformylglycinamidine synthase: LF65_01106.
* 2-(Formamido)-N1-(5'-phosphoribosyl)acetamidine <=> Aminoimidazole ribotide. ATP + 2-(Formamido)-N1-(5'-phosphoribosyl)acetamidine <=> ADP + Orthophosphate + Aminoimidazole ribotide (R04208, EC 6.3.3.1). Catalysed by phosphoribosylformylglycinamidine cyclo-ligase: LF65_01110.
* 5-Carboxyamino-1-(5-phospho-D-ribosyl)imidazole <=> 1-(5-Phospho-D-ribosyl)-5-amino-4-imidazolecarboxylate (R07405, EC 5.4.99.18). Catalysed by 5-(carboxyamino)imidazole ribonucleotide mutase: LF65_01107.
* 1-(5-Phospho-D-ribosyl)-5-amino-4-imidazolecarboxylate <=> 1-(5'-Phosphoribosyl)-5-amino-4-(N-succinocarboxamide)-imidazole. ATP + 1-(5-Phospho-D-ribosyl)-5-amino-4-imidazolecarboxylate + L-Aspartate <=> ADP + Orthophosphate + 1-(5'-Phosphoribosyl)-5-amino-4-(N-succinocarboxamide)-imidazole (R04591, EC 6.3.2.6). Catalysed by phosphoribosylaminoimidazole-succinocarboxamide synthase: LF65_01108.
* 1-(5'-Phosphoribosyl)-5-amino-4-(N-succinocarboxamide)-imidazole <=> 1-(5'-Phosphoribosyl)-5-amino-4-imidazolecarboxamide. 1-(5'-Phosphoribosyl)-5-amino-4-(N-succinocarboxamide)-imidazole <=> Fumarate + 1-(5'-Phosphoribosyl)-5-amino-4-imidazolecarboxamide (R04559, EC 4.3.2.2). Catalysed by adenylosuccinate lyase: LF65_01347.
* 1-(5'-Phosphoribosyl)-5-amino-4-imidazolecarboxamide <=> 1-(5'-Phosphoribosyl)-5-formamido-4-imidazolecarboxamide. 10-Formyltetrahydrofolate + 1-(5'-Phosphoribosyl)-5-amino-4-imidazolecarboxamide <=> Tetrahydrofolate + 1-(5'-Phosphoribosyl)-5-formamido-4-imidazolecarboxamide (R04560, EC 2.1.2.3). Catalysed by phosphoribosylaminoimidazolecarboxamide formyltransferase / IMP cyclohydrolase: LF65_01112.
* 2-Octaprenyl-6-methoxy-1,4-benzoquinone <=> 2-Octaprenyl-3-methyl-6-methoxy-1,4-benzoquinone. 2-Octaprenyl-6-methoxy-1,4-benzoquinone + S-Adenosyl-L-methionine <=> 2-Octaprenyl-3-methyl-6-methoxy-1,4-benzoquinone + S-Adenosyl-L-homocysteine (R04990). Catalysed by demethylmenaquinone methyltransferase / 2-methoxy-6-polyprenyl-1,4-benzoquinol methylase: LF65_03346.
* meso-2,3-Butanediol <=> (S)-Acetoin. meso-2,3-Butanediol + NAD+ <=> (S)-Acetoin + NADH + H+ (R10504, EC 1.1.1.-). Catalysed by (R,R)-butanediol dehydrogenase / meso-butanediol dehydrogenase / diacetyl reductase: LF65_01539.
* Links Sinigrin and Sinigrin-6-phosphate. Sinigrin + Protein N(pi)-phospho-L-histidine <=> Sinigrin-6-phosphate + Protein histidine (R13791, EC 2.7.1.-). Catalysed by beta-glucoside PTS system EIICBA component: LF65_01652, LF65_03758, LF65_05387.
* UDP-glucose <=> D-Glucose 1-phosphate. UTP + D-Glucose 1-phosphate <=> Diphosphate + UDP-glucose (R00289, EC 2.7.7.9). Catalysed by UTP--glucose-1-phosphate uridylyltransferase: LF65_01159, LF65_01213, LF65_01867, LF65_05161.
* D-Fructose <=> D-Fructose 6-phosphate. ATP + D-Fructose <=> ADP + D-Fructose 6-phosphate (R00760, EC 2.7.1.4). Catalysed by fructokinase: LF65_04365, LF65_04374, LF65_05434, LF65_05627.
* Sucrose <=> D-Fructose. Sucrose + H2O <=> D-Fructose + D-Glucose (R00801, EC 3.2.1.20, 3.2.1.26). Catalysed by alpha-glucosidase: LF65_03195, LF65_05190, LF65_05192; beta-fructofuranosidase: LF65_04366, LF65_04375, LF65_05435, LF65_05628.
* Sinigrin-6-phosphate + H2O <=> Allyl isothiocyanate + Sulfate + D-Glucose 6-phosphate (R13792, EC 3.2.1.86). Catalysed by 6-phospho-beta-glucosidase: LF65_00758, LF65_01587, LF65_02644, LF65_03757, LF65_04485, LF65_05053, LF65_05088, LF65_05186, LF65_05206, LF65_05382.

Other genes on the map:
* LF65_00930: pyruvate, phosphate dikinase [K01006; EC 2.7.9.1]
* LF65_01293: phosphate acyltransferase [K03621; EC 2.3.1.274]
* LF65_02085: N-carbamoylputrescine amidase [K12251; EC 3.5.1.53]
* LF65_02863: hypothetical protein [K19200]

Modules complete in this genome:
* Valine/isoleucine biosynthesis, pyruvate => valine / 2-oxobutanoate => isoleucine (M00019)
* Cysteine biosynthesis, serine => cysteine (M00021)
* Tryptophan biosynthesis, chorismate => tryptophan (M00023)
* Riboflavin biosynthesis, plants and bacteria, GTP => riboflavin/FMN/FAD (M00125)
* C10-C20 isoprenoid biosynthesis, bacteria (M00364)
* Histidine biosynthesis, PRPP => histidine (M00026)
* Pantothenate biosynthesis, valine/L-aspartate => pantothenate (M00119)
* Threonine biosynthesis, aspartate => homoserine => threonine (M00018)
* C5 isoprenoid biosynthesis, non-mevalonate pathway (M00096)
* Leucine biosynthesis, 2-oxoisovalerate => 2-oxoisocaproate (M00432)
* Heme biosynthesis, archaea, siroheme => heme (M00847)
* dTDP-L-Rha biosynthesis, Glc-1P => dTDP-L-Rha (M00793)
